Toluene degradation in Mesorhizobium ciceri bv. biserrulae (strain HAMBI 2942 / LMG 23838 / WSM1271)
Subsystem of Path2Models BMID000000140976, a genome-scale metabolic model of Mesorhizobium ciceri bv. biserrulae (strain HAMBI 2942 / LMG 23838 / WSM1271). It holds 7 reactions and 19 genes.
The model assigns no subsystems; reactions are grouped by the KEGG pathway of their KEGG reaction, so a group may be only a fragment of its pathway. Arrows are two-way because the pipeline did not curate directions.

1. 4-Methylcatechol:oxygen 1,2-oxidoreductase(decyclizing), EC 1.13.11.1
   2 H(+) + 3-methyl-cis,cis-muconate <=> dioxygen + 4-methylcatechol  (intracellular)
   Genes: Mesci_5341

2. toluene,NADH:oxygen oxidoreductase (1,2-hydroxylating), EC 1.14.12.11
   H(+) + NADH(2-) + dioxygen + toluene <=> toluene-cis-1,2-dihydrodiol + NAD(+)  (intracellular)
   Genes: Mesci_0043 or Mesci_0489 or Mesci_0490 or Mesci_3021

3. Toluene,NADPH:oxogen oxidoreductase (3-hydroxylating), EC 1.14.13.-
   H2O + 3-phenylphenol + NADP(+) <=> H(+) + dioxygen + NADPH + toluene  (intracellular)
   Genes: Mesci_1289

4. dienelactone hydrolase, EC 3.1.1.45
   H2O + 3-Chloro-2-methyldienelactone <=> H(+) + 3-chloro-2-methyl-maleylacetate  (intracellular)
   Genes: Mesci_3194 or Mesci_3376

5. dienelactone hydrolase, EC 3.1.1.-, 3.1.1.45
   H2O + 2-chloro-5-methyl-dienelactone <=> H(+) + 2-chloro-5-methyl-maleylacetate  (intracellular)
   Genes: Mesci_3194 or Mesci_3376

6. R05599, EC 4.2.1.-
   H2O + (E)-2-benzylidenesuccinyl-CoA(5-) <=> 2-carboxymethyl-3-hydroxyphenylpropionyl-CoA  (intracellular)
   Genes: MetaCyc_GHQ5_110_MONOMER or MetaCyc_GHQ5_430_MONOMER or MetaCyc_GHQ5_1886_MONOMER or MetaCyc_GHQ5_4487_MONOMER or MetaCyc_GHQ5_4542_MONOMER or MetaCyc_GHQ5_4722_MONOMER or MetaCyc_GHQ5_5116_MONOMER or MetaCyc_GHQ5_6056_MONOMER or MetaCyc_GHQ5_6100_MONOMER

7. R09226, EC 3.1.1.-, 3.1.1.24
   H2O + 4-methyl-3-oxoadipate-enol-lactone <=> H(+) + 4-methyl-3-oxoadipate  (intracellular)
   Genes: MetaCyc_GHQ5_2326_MONOMER or MetaCyc_GHQ5_5277_MONOMER

Genes: Mesci_0043, Mesci_0489, Mesci_0490, Mesci_3021, Mesci_5341, Mesci_3194, Mesci_3376, Mesci_1289, MetaCyc_GHQ5_110_MONOMER, MetaCyc_GHQ5_430_MONOMER, MetaCyc_GHQ5_1886_MONOMER, MetaCyc_GHQ5_4487_MONOMER, MetaCyc_GHQ5_4542_MONOMER, MetaCyc_GHQ5_4722_MONOMER, MetaCyc_GHQ5_5116_MONOMER, MetaCyc_GHQ5_6056_MONOMER, MetaCyc_GHQ5_6100_MONOMER, MetaCyc_GHQ5_2326_MONOMER, MetaCyc_GHQ5_5277_MONOMER